One subsystem of 1382927.3 (emmamglass/PATHGENN), a genome-scale metabolic model of Helicobacter pylori oki898: 14 reactions and 14 genes.
The model file names no subsystems; reactions are grouped by the subsystem or pathway that their identifiers have in BiGG, VMH, KEGG or MetaCyc, so a group may be only a fragment of its pathway.
Gene identifiers with a prefix, such as hpyf:HPOKI422_00545, appear to be sequence matches in KEGG and can belong to other species.

1. (S)-1-Pyrroline-5-Carboxylate:Nadp+ Oxidoreductase, EC 1.5.1.12
   1-Pyrroline-5-carboxylate + 2 H2O + NADP <=> NADPH + L-Glutamate + H+  (cytosol)
   Genes: hpyf:HPOKI422_00545

2. 1-Pyrroline-5-Carboxylate Dehydrogenase, EC 1.5.1.12
   2 H2O + NAD + 1-Pyrroline-5-carboxylate <=> NADH + L-Glutamate + H+  (cytosol)
   Genes: hpyf:HPOKI422_00545

3. GOGAT, EC 1.4.1.13
   NADP + 2 L-Glutamate <=> NADPH + 2-Oxoglutarate + L-Glutamine + H+  (cytosol)
   Genes: fpe:Ferpe_2010

4. Glutamate Dehydrogenase 2, EC 1.4.1.3, 1.4.1.4
   H2O + NADP + L-Glutamate <=> NADPH + NH3 + 2-Oxoglutarate + H+  (cytosol)
   Genes: fpe:Ferpe_2010 or hpyj:HPOKI898_05645

5. 2-Oxoglutaramate amidohydrolase, EC 3.5.1.-, 3.5.1.111, 3.5.1.3
   2-Oxoglutaramate + H2O <=> NH3 + 2-Oxoglutarate  (cytosol)
   Genes: hpyc:HPOKI112_01835

6. 2-oxoglutarate-glutamate aminotransferase, EC 2.6.1.1
   2-Oxoglutarate + L-Aspartate <=> L-Glutamate + Oxaloacetate  (cytosol)
   Genes: hpyj:HPOKI898_03660

7. Glutamate-Ammonia Ligase, EC 6.3.1.2
   ATP + NH3 + L-Glutamate => ADP + Phosphate + L-Glutamine + H+  (cytosol)
   Genes: hpyj:HPOKI898_04480

8. GLUN, EC 3.5.1.2, 3.5.1.38, 6.3.5.4
   H2O + L-Glutamine => NH3 + L-Glutamate  (cytosol)
   Genes: haxi:HAALTHF_04080n or hpyj:HPOKI898_06565 or hpyf:HPOKI422_04815

9. Glucosamine--Fructose-6-Phosphate Aminotransferase (Isomerizing), EC 2.6.1.16
   L-Glutamine + D-fructose-6-phosphate <=> L-Glutamate + D-Glucosamine phosphate  (cytosol)
   Genes: hpyo:HPOK113_1446

10. 2-Oxosuccinamate amidohydrolase, EC 3.5.1.-, 3.5.1.3
   2-Oxosuccinamate + H2O <=> NH3 + Oxaloacetate  (cytosol)
   Genes: hpyc:HPOKI112_01835

11. L-Alanine:NAD+ oxidoreductase (deaminating), EC 1.4.1.1
   H2O + NAD + L-Alanine <=> NADH + NH3 + Pyruvate + H+  (cytosol)
   Genes: hpyc:HPOKI112_07825

12. Alanine--Glyoxylate Aminotransferase, EC 2.6.1.44
   L-Alanine + Glyoxalate <=> Pyruvate + Glycine  (cytosol)
   Genes: psyc:DABAL43B_1131

13. ASNN, EC 3.5.1.1, 3.5.1.38
   L-Asparagine + H2O => NH3 + L-Aspartate  (cytosol)
   Genes: hpyc:HPOKI112_03430

14. L-Aspartate ammonia-lyase, EC 3.5.1.38, 4.3.1.1
   L-Aspartate <=> Fumarate + NH3  (cytosol)
   Genes: hpl:HPB8_851

Genes: hpyf:HPOKI422_00545, hpl:HPB8_851, fpe:Ferpe_2010, hpyj:HPOKI898_05645, haxi:HAALTHF_04080n, hpyj:HPOKI898_06565, hpyf:HPOKI422_04815, hpyc:HPOKI112_07825, hpyj:HPOKI898_04480, hpyc:HPOKI112_01835, hpyj:HPOKI898_03660, psyc:DABAL43B_1131, hpyo:HPOK113_1446, hpyc:HPOKI112_03430

Subsystem: Alanine, aspartate and glutamate metabolism